One subsystem of AGORA2 Enterococcus faecalis TX0043, a genome-scale metabolic model of Enterococcus faecalis TX0043, version 2.01: 11 reactions and 14 genes.

reaction | equation | compartment | EC | gene rule | PMID
adenylsuccinate lyase | N6-(1,2-Dicarboxyethyl)-AMP <=> AMP + Fumarate | cytosol | 4.3.2.2 | (WP_002356808.1 or HMPREF9503_RS11975) or (WP_002356808.1 or HMPREF9503_RS11975) | -
adenylosuccinate lyase | (S)-2-[5-Amino-1-(5-phospho-D-ribosyl)imidazole-4-carboxamido]succinate <=> 5-Amino-1-(5-Phospho-D-ribosyl)imidazole-4-carboxamide + Fumarate | cytosol | 4.3.2.2 | (WP_002356808.1 or HMPREF9503_RS11975) or (WP_002356808.1 or HMPREF9503_RS11975) | -
Phosphoribosylaminoimidazolecarboxamide Formyltransferase | 10-Formyltetrahydrofolate + 5-Amino-1-(5-Phospho-D-ribosyl)imidazole-4-carboxamide <=> 5-Formamido-1-(5-phospho-D-ribosyl)imidazole-4-carboxamide + 5,6,7,8-Tetrahydrofolate | cytosol | 2.1.2.3 | 749500.3.1233_12.peg | -
IMP Cyclohydrolase | H2O + IMP <=> 5-Formamido-1-(5-phospho-D-ribosyl)imidazole-4-carboxamide | cytosol | 2.1.2.3, 3.5.4.10 | 749500.3.1233_12.peg | -
Glutamine Phosphoribosyldiphosphate Amidotransferase | L-glutamine + H2O + 5-Phospho-alpha-D-ribose 1-diphosphate => L-glutamate + Diphosphate + 5-Phospho-beta-D-ribosylamine | cytosol | 2.4.2.14 | 749500.3.1230.peg | -
phosphoribosylglycinamide synthetase | ATP + Glycine + 5-Phospho-beta-D-ribosylamine => ADP + N1-(5-Phospho-D-ribosyl)glycinamide + H+ + phosphate | cytosol | 6.3.4.13 | 749500.3.1234.peg | -
phosphoribosylglycinamide formyltransferase, irreversible | 10-Formyltetrahydrofolate + N1-(5-Phospho-D-ribosyl)glycinamide => N2-Formyl-N1-(5-phospho-D-ribosyl)glycinamide + H+ + 5,6,7,8-Tetrahydrofolate | cytosol | 2.1.2.2 | 749500.3.1232_3.peg | -
Phosphoribosylformylglycinamidine Synthase | ATP + N2-Formyl-N1-(5-phospho-D-ribosyl)glycinamide + L-glutamine + H2O => ADP + 2-(Formamido)-N1-(5-phospho-D-ribosyl)acetamidine + L-glutamate + H+ + phosphate | cytosol | 6.3.5.3 | 749500.3.1227_7.peg or 749500.3.1228_6.peg or 749500.3.1229_5.peg | -
phosphoribosylaminoimidazole synthase | ATP + 2-(Formamido)-N1-(5-phospho-D-ribosyl)acetamidine => ADP + 5-amino-1-(5-phospho-D-ribosyl)imidazole + 2 H+ + phosphate | cytosol | 6.3.3.1 | 749500.3.1231_8.peg | -
Phosphoribosylaminoimidazole carboxylase | 5-amino-1-(5-phospho-D-ribosyl)imidazole + ATP + Bicarbonate => 5-amino-1-(5-phospho-D-ribosyl)imidazole-4-carboxylate + ADP + H+ + phosphate | cytosol | 4.1.1.21 | 749500.3.1224_22.peg or 749500.3.1225_9.peg or 749500.3.1707_9.peg | -
phosphoribosylaminoimidazolesuccinocarboxamide synthase | 5-amino-1-(5-phospho-D-ribosyl)imidazole-4-carboxylate + L-aspartate + ATP => (S)-2-[5-Amino-1-(5-phospho-D-ribosyl)imidazole-4-carboxamido]succinate + ADP + H+ + phosphate | cytosol | 6.3.2.6 | 749500.3.1226_10.peg | -

Genes: WP_002356808.1, HMPREF9503_RS11975, 749500.3.1233_12.peg, 749500.3.1224_22.peg, 749500.3.1225_9.peg, 749500.3.1707_9.peg, 749500.3.1232_3.peg, 749500.3.1230.peg, 749500.3.1234.peg, 749500.3.1231_8.peg, 749500.3.1226_10.peg, 749500.3.1227_7.peg, 749500.3.1228_6.peg, 749500.3.1229_5.peg

Subsystem: Purine synthesis